One subsystem of AGORA2 Lactobacillus fermentum ATCC 14931, a genome-scale metabolic model of Lactobacillus fermentum ATCC 14931, version 2.01: 5 reactions and 4 genes.
Reactions are grouped by the subsystem they have in other AGORA2 strains.

reaction | equation | compartment | EC | gene rule | PMID
4-(cytidine 5-diphospho)-2-C-methyl-D-erythritol kinase | 4-(cytidine 5-diphospho)-2-C-methyl-D-erythritol + ATP -> 2-phospho-4-(cytidine 5-diphospho)-2-C-methyl-D-erythritol + ADP + H+ | cytoplasm | 2.7.1.148 | 525325.3.peg.1521 | -
1-deoxy-D-xylulose 5-phosphate synthase | Glyceraldehyde 3-phosphate + H+ + Pyruvate -> CO2 + 1-deoxy-D-xylulose 5-phosphate | cytoplasm | 4.1.3.37 | 525325.3.1001.peg or 525325.3.288.peg | -
geranylgeranyltranstransferase | 2-trans,6-trans,10-trans-geranylgeranyl diphosphate(3-) + Isopentenyl diphosphate -> all-trans-Pentaprenyl diphosphate + Diphosphate | cytoplasm | 2.5.1.81 | 525325.3.peg.1249 | -
trans-pentaprenyltranstransferase | Isopentenyl diphosphate + all-trans-Pentaprenyl diphosphate -> all-trans-Hexaprenyl diphosphate + Diphosphate | cytoplasm | 2.5.1.90 | 525325.3.peg.1249 | -
trans-hexaprenyltranstransferase | all-trans-Hexaprenyl diphosphate + Isopentenyl diphosphate -> all-trans-Heptaprenyl diphosphate + Diphosphate | cytoplasm | 2.5.1.30 | 525325.3.peg.1249 | -

Genes: 525325.3.peg.1521, 525325.3.1001.peg, 525325.3.288.peg, 525325.3.peg.1249

Subsystem: Terpenoid backbone biosynthesis